AAA027L17_SEED_model (celawson87/reverseEcology): Reactions with no subsystem (part 1 of 2)
Organism: an organism or community that the file does not name
132 reactions and 118 genes.

1. aminopeptidase (rxn12636_c0)
   H+ + H2O + met-L-ala-L <=> L-Methionine + L-Alanine  (cytosol_0)
   Genes: AAA027L17_AnnotatedGenome.CDS.1538

2. aminopeptidase (rxn12644_c0)
   H2O + ala-L-Thr-L <=> L-Threonine + L-Alanine  (cytosol_0)
   Genes: AAA027L17_AnnotatedGenome.CDS.1538

3. aminopeptidase (rxn12640_c0)
   H2O + ala-L-glu-L <=> L-Glutamate + L-Alanine  (cytosol_0)
   Genes: AAA027L17_AnnotatedGenome.CDS.1538

4. aminopeptidase (rxn12634_c0)
   H2O + gly-glu-L <=> L-Glutamate + Glycine  (cytosol_0)
   Genes: AAA027L17_AnnotatedGenome.CDS.1538

5. 4-Hydroxy-L-glutamate:2-oxoglutarate aminotransferase (rxn02339_c0), EC 2.6.1.23
   4-Hydroxy-L-glutamate + 2-Oxoglutarate <=> 4-Hydroxy-2-oxoglutarate + L-Glutamate  (cytosol_0)
   Genes: AAA027L17_AnnotatedGenome.CDS.1446 or AAA027L17_AnnotatedGenome.CDS.1865

6. GramNegativeBiomass auto biomass (biomass0)
   0.010648 Dianteisoheptadecanoylphosphatidylglycerol + 0.00309647 FAD + 0.00309647 2-Demethylmenaquinone 8 + 0.241799 L-Isoleucine + 0.50987 Glycine + 0.010648 Diisoheptadecanoylphosphatidylethanolamine + 0.00309647 NADP + 0.427934 L-Alanine + Protein biosynthesis + 0.0761465 L-Cysteine + 0.010648 Diisoheptadecanoylphosphatidylglycerol + 0.00309647 Zn2+ + 0.0250106 core oligosaccharide lipid A + 35.5403 H2O + 0.127801 L-Methionine + 0.154519 L-Phenylalanine + 0.0160207 dGTP + 0.0250106 Peptidoglycan polymer (n subunits) + 0.120677 L-Tyrosine + 0.00309647 CoA + 0.010648 Dianteisoheptadecanoylphosphatidylethanolamine + 0.00309647 Siroheme + 0.135407 GTP + 0.00309647 Cl- + 0.00309647 5-Methyltetrahydrofolate + 0.184355 L-Proline + 0.0908319 UTP + 0.00309647 Tetrahydrofolate + 0.00309647 Cu2+ + 0.352233 L-Valine + 0.010648 Stearoylcardiolipin (B. subtilis) + 0.00309647 10-Formyltetrahydrofolate + 0.375389 L-Leucine + 0.00309647 Spermidine + 0.00309647 Mn2+ + 0.00309647 Mg + 0.200831 L-Aspartate + 0.211073 L-Threonine + 0.285438 L-Lysine + 0.00309647 Putrescine + 0.00309647 Sulfate + 0.010648 Phosphatidylglycerol dioctadecanoyl + 0.010648 Isoheptadecanoylcardiolipin (B. subtilis) + 0.0792636 L-Histidine + 0.0472019 L-Tryptophan + RNA transcription + 0.00309647 TPP + 0.200831 L-Asparagine + 0.0250106 Bactoprenyl diphosphate + 0.179456 L-Serine + 0.219088 L-Glutamine + DNA replication + 0.00309647 Riboflavin + 0.00309647 Ca2+ + 0.0160207 dCTP + 0.00309647 Fe2+ + 0.010648 Anteisoheptadecanoylcardiolipin (B. subtilis) + 0.00309647 GSH + 0.00309647 Pyridoxal phosphate + 0.00309647 NAD + 0.00309647 Calomide + 0.00309647 Menaquinone 8 + 0.0160207 TTP + 0.00309647 Co2+ + 0.00309647 K+ + 0.0160207 dATP + 0.00309647 Ubiquinone-8 + 40.1102 ATP + 0.00309647 fe3 + 0.00309647 ACP + 0.00309647 S-Adenosyl-L-methionine + 0.0841036 CTP + 0.010648 phosphatidylethanolamine dioctadecanoyl + 0.246697 L-Arginine + 0.00309647 Heme + 0.219088 L-Glutamate => 40 ADP + 0.0250106 Peptidoglycan polymer (n-1 subunits) + 0.00309647 Dimethylbenzimidazole + 40 H+ + 0.00309647 Cobinamide + 0.00309647 apo-ACP + Biomass + 0.484601 PPi + 39.9969 Phosphate  (cytosol_0)

7. Teichoic acid (glucose substituted) export (rxn10195_c0), EC 3.6.3.40
   Peptidoglycan polymer (n-1 subunits) + Prenol-45n teichoic acid-glucose substituted <=> glycerol teichoic acid (n=45), linked, glucose substituted + Undecaprenylphosphate  (cytosol_0)
   Genes: (AAA027L17_AnnotatedGenome.CDS.1355 or AAA027L17_AnnotatedGenome.CDS.1140 or AAA027L17_AnnotatedGenome.CDS.1791) and unknown gene

8. Teichoic acid (unsubstituted) export (rxn10194_c0), EC 3.6.3.40
   Peptidoglycan polymer (n-1 subunits) + Prenol-45n teichoic acid <=> glycerol teichoic acid (n=45), linked, unsubstituted + Undecaprenylphosphate  (cytosol_0)
   Genes: (AAA027L17_AnnotatedGenome.CDS.1355 or AAA027L17_AnnotatedGenome.CDS.1140 or AAA027L17_AnnotatedGenome.CDS.1791) and unknown gene

9. Teichoic acid (D-alanine substituted) export (rxn10196_c0), EC 3.6.3.40
   Peptidoglycan polymer (n-1 subunits) + Prenol-45n teichoic acid-alanine substituted <=> glycerol teichoic acid (n=45), linked, D-ala substituted + Undecaprenylphosphate  (cytosol_0)
   Genes: (AAA027L17_AnnotatedGenome.CDS.1355 or AAA027L17_AnnotatedGenome.CDS.1140 or AAA027L17_AnnotatedGenome.CDS.1791) and unknown gene

10. aminopeptidase (rxn12637_c0), EC 3.4.13.18
   gly-asp-L + H2O <=> L-Aspartate + Glycine  (cytosol_0)
   Genes: AAA027L17_AnnotatedGenome.CDS.1538

11. Gly-Cys aminopeptidase (rxn12844_c0), EC 3.4.11.2
   Gly-Cys + H2O <=> L-Cysteine + Glycine  (cytosol_0)
   Genes: AAA027L17_AnnotatedGenome.CDS.1538

12. aminopeptidase (rxn12645_c0)
   gly-asn-L + H2O <=> L-Asparagine + Glycine  (cytosol_0)
   Genes: AAA027L17_AnnotatedGenome.CDS.1538

13. Gly-Leu aminopeptidase (rxn12845_c0), EC 3.4.11.2
   Gly-Leu + H2O <=> L-Leucine + Glycine  (cytosol_0)
   Genes: AAA027L17_AnnotatedGenome.CDS.1538

14. aminopeptidase (rxn12641_c0), EC 3.4.13.18
   H2O + L-alanylglycine <=> L-Alanine + Glycine  (cytosol_0)
   Genes: AAA027L17_AnnotatedGenome.CDS.1538

15. aminopeptidase (rxn12646_c0), EC 3.4.13.18
   H2O + Gly-Gln <=> L-Glutamine + Glycine  (cytosol_0)
   Genes: AAA027L17_AnnotatedGenome.CDS.1538

16. Gly-Phe aminopeptidase (rxn12846_c0), EC 3.4.11.2
   Gly-Phe + H2O <=> L-Phenylalanine + Glycine  (cytosol_0)
   Genes: AAA027L17_AnnotatedGenome.CDS.1538

17. Gly-Try aminopeptidase (rxn12847_c0), EC 3.4.11.2
   H2O + Gly-Tyr <=> L-Tyrosine + Glycine  (cytosol_0)
   Genes: AAA027L17_AnnotatedGenome.CDS.1538

18. aminopeptidase (rxn12635_c0), EC 3.4.13.18
   Gly-Met + H2O <=> L-Methionine + Glycine  (cytosol_0)
   Genes: AAA027L17_AnnotatedGenome.CDS.1538

19. thiazole phosphate synthesis (rxn09310_c0)
   ATP + 1-deoxy-D-xylulose5-phosphate + L-Tyrosine + L-Cysteine => 4-Hydroxy-benzylalcohol + AMP + 4-Methyl-5--2-phosphoethyl-thiazole + L-Alanine + H2O + CO2 + PPi  (cytosol_0)
   Genes: AAA027L17_AnnotatedGenome.CDS.1247 and unknown gene and AAA027L17_AnnotatedGenome.CDS.1196 and unknown genes

20. aminopeptidase (rxn12633_c0), EC 3.4.13.18
   H2O + ala-L-asp-L <=> L-Aspartate + L-Alanine  (cytosol_0)
   Genes: AAA027L17_AnnotatedGenome.CDS.1538

21. aminopeptidase (rxn12642_c0), EC 3.4.13.18
   H2O + Ala-His <=> L-Histidine + L-Alanine  (cytosol_0)
   Genes: AAA027L17_AnnotatedGenome.CDS.1538

22. aminopeptidase (rxn12639_c0), EC 3.4.13.18
   H2O + Ala-Gln <=> L-Glutamine + L-Alanine  (cytosol_0)
   Genes: AAA027L17_AnnotatedGenome.CDS.1538

23. Lactose galactohydrolase (rxn00816_c0), EC 3.2.1.108
   H2O + LACT <=> D-Glucose + Galactose  (cytosol_0)
   Genes: AAA027L17_AnnotatedGenome.CDS.1062

24. beta-glucosidase (methyl-alpha-D-glucoside) (rxn09978_c0), EC 3.2.1.21
   H2O + alpha-Methyl-D-glucoside <=> D-Glucose + Methanol  (cytosol_0)
   Genes: AAA027L17_AnnotatedGenome.CDS.1480

25. beta-glucosidase (rxn09979_c0), EC 3.2.1.21
   beta-Methylglucoside + H2O <=> D-Glucose + Methanol  (cytosol_0)
   Genes: AAA027L17_AnnotatedGenome.CDS.1480

26. FMNH2-dependent monooxygenase (sulfoacetate) (rxn08471_c0)
   Sulfoacetate + FMNH2 + O2 => H2O + Glyoxalate + Sulfite + FMN  (cytosol_0)
   Genes: AAA027L17_AnnotatedGenome.CDS.1331

27. aldehyde dehydrogenase (glyoxylate, NAD) (rxn05734_c0)
   H2O + Glyoxalate + NAD <=> 2 H+ + Oxalate + NADH  (cytosol_0)
   Genes: AAA027L17_AnnotatedGenome.CDS.1076

28. 2-Methylpropanoyl-CoA:oxygen 2,3-oxidoreductase (rxn01923_c0), EC 1.3.99.2
   2 Isobutyryl-CoA + O2 => 2 Methacrylyl-CoA + 2 H2O  (cytosol_0)
   Genes: AAA027L17_AnnotatedGenome.CDS.1238 or AAA027L17_AnnotatedGenome.CDS.1519 or AAA027L17_AnnotatedGenome.CDS.1145 or AAA027L17_AnnotatedGenome.CDS.1496

29. 10-methyl-3-oxo-undecanoyl-ACP:NADP+ oxidoreductase (rxn05422_c0), EC 1.1.1.0
   H+ + 10-methyl-3-oxo-undecanoyl-ACP + NADPH <=> NADP + 10-methyl-3-hydroxy-undecanoyl-ACP  (cytosol_0)
   Genes: AAA027L17_AnnotatedGenome.CDS.1136 or AAA027L17_AnnotatedGenome.CDS.1398 or AAA027L17_AnnotatedGenome.CDS.1203 or AAA027L17_AnnotatedGenome.CDS.1540

30. NCAIR synthetase and NCAIR mutase (rxn05229_c0)
   ATP + AIR + H2CO3 => 5'-Phosphoribosyl-4-carboxy-5-aminoimidazole + H+ + Phosphate + ADP  (cytosol_0)
   Genes: AAA027L17_AnnotatedGenome.CDS.1530 and AAA027L17_AnnotatedGenome.CDS.1529

31. 10-methyl-3-oxo-dodecanoyl-ACP:NADP+ oxidoreductase (rxn05372_c0), EC 1.1.1.0
   H+ + 10-methyl-3-oxo-dodecanoyl-ACP + NADPH <=> 10-methyl-3-hydroxy-dodecanoyl-ACP + NADP  (cytosol_0)
   Genes: AAA027L17_AnnotatedGenome.CDS.1136 or AAA027L17_AnnotatedGenome.CDS.1398 or AAA027L17_AnnotatedGenome.CDS.1203 or AAA027L17_AnnotatedGenome.CDS.1540

32. NAD kinase (dTTP) (rxn10060_c0), EC 2.7.1.23
   TTP + NAD <=> NADP + dTDP  (cytosol_0)
   Genes: AAA027L17_AnnotatedGenome.CDS.1459

33. 12-methyl-3-oxo-tetra-decanoyl-ACP:NADP+ oxidoreductase (rxn05376_c0), EC 1.1.1.0
   H+ + 12-methyl-3-oxo-tetra-decanoyl-ACP + NADPH <=> 12-methyl-3-hydroxy-tetra-decanoyl-ACP + NADP  (cytosol_0)
   Genes: AAA027L17_AnnotatedGenome.CDS.1136 or AAA027L17_AnnotatedGenome.CDS.1398 or AAA027L17_AnnotatedGenome.CDS.1203 or AAA027L17_AnnotatedGenome.CDS.1540

34. myristoyl-lipoteichoic acid synthesis (n=24), linked, N-acetylglucosamine substituted (rxn10308_c0), EC 2.7.8.-
   Myristoyllipoteichoic acid (n=24), linked, unsubstituted + 24 UDP-N-acetylglucosamine <=> 24 UDP + Myristoyllipoteichoic acid (n=24), linked, N-acetyl-D-glucosamine  (cytosol_0)
   Genes: AAA027L17_AnnotatedGenome.CDS.1751

35. FACOAL150(ISO) (rxn05249_c0), EC 6.2.1.3
   H+ + ATP + CoA + fa3 => AMP + PPi + fa3coa  (cytosol_0)
   Genes: AAA027L17_AnnotatedGenome.CDS.1967 or AAA027L17_AnnotatedGenome.CDS.1190 or AAA027L17_AnnotatedGenome.CDS.1131

36. isopentadecanoyl-1-acylglycerol-3-phosphate O-acyltransferase (rxn10217_c0), EC 2.3.1.51
   1-isopentadecanoyl-sn-glycerol 3-phosphate + fa3coa => 1,2-diisopentadecanoyl-sn-glycerol 3-phosphate + CoA  (cytosol_0)
   Genes: AAA027L17_AnnotatedGenome.CDS.1639

37. isopentadecanoyl-glycerol-3-phosphate O-acyltransferase (rxn10208_c0), EC 2.3.1.15
   Glycerol-3-phosphate + fa3coa => 1-isopentadecanoyl-sn-glycerol 3-phosphate + CoA  (cytosol_0)
   Genes: AAA027L17_AnnotatedGenome.CDS.1381 and unknown gene

38. Undecaprenyl-diphospho-N-acetylmuramoyl-(N-acetylglucosamine)- (rxn03409_c0), EC 6.3.1.2
   ATP + NH3 + Undecaprenyl-diphospho-N-acetylmuramoyl--N-acetylglucosamine-L-ala-D-glu-meso-2-6-diaminopimeloyl-D-ala-D-ala => H+ + Phosphate + Undecaprenyl-diphospho-N-acetylmuramoyl-(N-acetylglucosamine)-L-alanyl-D-glutaminyl-meso-2,6-diaminopimeloyl-D-alanyl-D-alanine + ADP  (cytosol_0)
   Genes: AAA027L17_AnnotatedGenome.CDS.1949

39. Protein biosynthesis (rxn13782_c0)
   => Protein biosynthesis  (cytosol_0)
   Genes: AAA027L17_AnnotatedGenome.CDS.1258 and AAA027L17_AnnotatedGenome.CDS.2054 and AAA027L17_AnnotatedGenome.CDS.2055 and AAA027L17_AnnotatedGenome.CDS.2050 and AAA027L17_AnnotatedGenome.CDS.2040 and AAA027L17_AnnotatedGenome.CDS.1854 and AAA027L17_AnnotatedGenome.CDS.1390 and AAA027L17_AnnotatedGenome.CDS.2052 and AAA027L17_AnnotatedGenome.CDS.2041 and AAA027L17_AnnotatedGenome.CDS.2042 and unknown gene and AAA027L17_AnnotatedGenome.CDS.1742 and unknown genes and AAA027L17_AnnotatedGenome.CDS.1176 and AAA027L17_AnnotatedGenome.CDS.2031 and unknown genes and AAA027L17_AnnotatedGenome.CDS.2062 and unknown genes and AAA027L17_AnnotatedGenome.CDS.1520 and unknown gene and AAA027L17_AnnotatedGenome.CDS.2057 and unknown genes and AAA027L17_AnnotatedGenome.CDS.2068 and AAA027L17_AnnotatedGenome.CDS.2043 and AAA027L17_AnnotatedGenome.CDS.1830 and AAA027L17_AnnotatedGenome.CDS.2069 and (AAA027L17_AnnotatedGenome.CDS.2026 or AAA027L17_AnnotatedGenome.CDS.1122) and unknown genes and AAA027L17_AnnotatedGenome.CDS.2061 and AAA027L17_AnnotatedGenome.CDS.2039 and unknown genes and AAA027L17_AnnotatedGenome.CDS.1852 and AAA027L17_AnnotatedGenome.CDS.2047 and AAA027L17_AnnotatedGenome.CDS.2048 and unknown gene and AAA027L17_AnnotatedGenome.CDS.2030 and unknown gene and AAA027L17_AnnotatedGenome.CDS.2044 and AAA027L17_AnnotatedGenome.CDS.2053 and AAA027L17_AnnotatedGenome.CDS.2049 and unknown gene and AAA027L17_AnnotatedGenome.CDS.2056 and unknown genes and AAA027L17_AnnotatedGenome.CDS.1235 and AAA027L17_AnnotatedGenome.CDS.1389 and unknown gene and (AAA027L17_AnnotatedGenome.CDS.2025 or AAA027L17_AnnotatedGenome.CDS.1121) and unknown gene and AAA027L17_AnnotatedGenome.CDS.2051 and AAA027L17_AnnotatedGenome.CDS.2038 and AAA027L17_AnnotatedGenome.CDS.2045 and AAA027L17_AnnotatedGenome.CDS.1441 and unknown gene and AAA027L17_AnnotatedGenome.CDS.2063 and AAA027L17_AnnotatedGenome.CDS.1855 and (AAA027L17_AnnotatedGenome.CDS.1123 or AAA027L17_AnnotatedGenome.CDS.2027) and AAA027L17_AnnotatedGenome.CDS.1734 and AAA027L17_AnnotatedGenome.CDS.2034 and unknown genes and AAA027L17_AnnotatedGenome.CDS.2021 and AAA027L17_AnnotatedGenome.CDS.2065 and AAA027L17_AnnotatedGenome.CDS.1177

40. anteisoheptadecanoyl-lipoteichoic acid synthesis (n=24), linked, N-acetylglucosamine substituted (rxn10311_c0), EC 2.7.8.-
   24 UDP-N-acetylglucosamine + Anteisoheptadecanoyllipoteichoic acid (n=24), linked, unsubstituted <=> 24 UDP + Anteisoheptadecanoyllipoteichoic acid (n=24), linked, N-acetyl-D-glucosamine  (cytosol_0)
   Genes: AAA027L17_AnnotatedGenome.CDS.1751

41. myristoyl-glycerol-3-phosphate O-acyltransferase (rxn10203_c0), EC 2.3.1.15
   Myristoyl-CoA + Glycerol-3-phosphate => 1-tetradecanoyl-sn-glycerol 3-phosphate + CoA  (cytosol_0)
   Genes: AAA027L17_AnnotatedGenome.CDS.1381 and unknown gene

42. myristoyl-1-acylglycerol-3-phosphate O-acyltransferase (rxn10212_c0), EC 2.3.1.51
   1-tetradecanoyl-sn-glycerol 3-phosphate + Myristoyl-CoA => 1,2-ditetradecanoyl-sn-glycerol 3-phosphate + CoA  (cytosol_0)
   Genes: AAA027L17_AnnotatedGenome.CDS.1639

43. 1-tetradecanoyl-sn-glycerol 3-phosphate O-acyltransferase (n-C14:0) (rxn08084_c0), EC 2.3.1.51
   1-tetradecanoyl-sn-glycerol 3-phosphate + Myristoyl-ACP => 1,2-ditetradecanoyl-sn-glycerol 3-phosphate + ACP  (cytosol_0)
   Genes: AAA027L17_AnnotatedGenome.CDS.1639

44. glycerol-3-phosphate acyltransferase (C16:0) (rxn08549_c0), EC 2.3.1.15
   Glycerol-3-phosphate + Palmitoyl-ACP => ACP + 1-hexadecanoyl-sn-glycerol 3-phosphate  (cytosol_0)
   Genes: AAA027L17_AnnotatedGenome.CDS.1381 and unknown gene

45. palmitoyl-1-acylglycerol-3-phosphate O-acyltransferase (rxn10211_c0), EC 2.3.1.51
   Palmitoyl-CoA + 1-hexadecanoyl-sn-glycerol 3-phosphate => 1,2-dihexadecanoyl-sn-glycerol 3-phosphate + CoA  (cytosol_0)
   Genes: AAA027L17_AnnotatedGenome.CDS.1639

46. 1-hexadecanoyl-sn-glycerol 3-phosphate O-acyltransferase (n-C16:0) (rxn08086_c0), EC 2.3.1.51
   1-hexadecanoyl-sn-glycerol 3-phosphate + Palmitoyl-ACP => ACP + 1,2-dihexadecanoyl-sn-glycerol 3-phosphate  (cytosol_0)
   Genes: AAA027L17_AnnotatedGenome.CDS.1639

47. DNA replication (rxn13783_c0)
   => DNA replication  (cytosol_0)
   Genes: AAA027L17_AnnotatedGenome.CDS.1823 and AAA027L17_AnnotatedGenome.CDS.1824 and AAA027L17_AnnotatedGenome.CDS.1112 and unknown genes and AAA027L17_AnnotatedGenome.CDS.1763 and unknown genes and AAA027L17_AnnotatedGenome.CDS.1853 and unknown genes and AAA027L17_AnnotatedGenome.CDS.1307 and AAA027L17_AnnotatedGenome.CDS.1829 and (AAA027L17_AnnotatedGenome.CDS.1309 or AAA027L17_AnnotatedGenome.CDS.1775) and unknown gene and AAA027L17_AnnotatedGenome.CDS.1827 and unknown genes and AAA027L17_AnnotatedGenome.CDS.1200 and unknown gene

48. 5-methyl-3-oxo-hexanoyl-ACP:NADP+ oxidoreductase (rxn05385_c0), EC 1.1.1.0
   5-methyl-3-oxo-hexanoyl-ACP + H+ + NADPH <=> NADP + 5-methyl-3-hydroxy-hexanoyl-ACP  (cytosol_0)
   Genes: AAA027L17_AnnotatedGenome.CDS.1136 or AAA027L17_AnnotatedGenome.CDS.1398 or AAA027L17_AnnotatedGenome.CDS.1203 or AAA027L17_AnnotatedGenome.CDS.1540

49. FMN-dependent monooxygenase (taurine) (rxn05737_c0), EC 1.14.14.5
   Taurine + FMNH2 + O2 => H2O + Aminoacetaldehyde + Sulfite + FMN  (cytosol_0)
   Genes: AAA027L17_AnnotatedGenome.CDS.1331

50. aldehyde dehydrogenase (aminoacetaldehyde, NAD) (rxn05735_c0)
   H2O + NAD + Aminoacetaldehyde => 2 H+ + NADH + Glycine  (cytosol_0)
   Genes: AAA027L17_AnnotatedGenome.CDS.1076

51. glycerol-3-phosphate acyltransferase (C18:0) (rxn08551_c0), EC 2.3.1.15
   Octadecanoyl-ACP + Glycerol-3-phosphate => 1-octadecanoyl-sn-glycerol 3-phosphate + ACP  (cytosol_0)
   Genes: AAA027L17_AnnotatedGenome.CDS.1381 and unknown gene

52. 1-octadecanoyl-sn-glycerol 3-phosphate O-acyltransferase (n-C18:0) (rxn08088_c0), EC 2.3.1.51
   Octadecanoyl-ACP + 1-octadecanoyl-sn-glycerol 3-phosphate => ACP + 1,2-dioctadecanoyl-sn-glycerol 3-phosphate  (cytosol_0)
   Genes: AAA027L17_AnnotatedGenome.CDS.1639

53. stearoyl-1-acylglycerol-3-phosphate O-acyltransferase (rxn10213_c0), EC 2.3.1.51
   1-octadecanoyl-sn-glycerol 3-phosphate + strcoa => 1,2-dioctadecanoyl-sn-glycerol 3-phosphate + CoA  (cytosol_0)
   Genes: AAA027L17_AnnotatedGenome.CDS.1639

54. 11-methyl-3-oxo-dodecanoyl-ACP:NADP+ oxidoreductase (rxn05397_c0), EC 1.1.1.0
   H+ + 11-methyl-3-oxo-dodecanoyl-ACP + NADPH <=> 11-methyl-3-hydroxy-dodecanoyl-ACP + NADP  (cytosol_0)
   Genes: AAA027L17_AnnotatedGenome.CDS.1136 or AAA027L17_AnnotatedGenome.CDS.1398 or AAA027L17_AnnotatedGenome.CDS.1203 or AAA027L17_AnnotatedGenome.CDS.1540

55. 2-Acetolactate methylmutase (rxn02187_c0), EC 5.4.99.3
   ALCTT <=> 2-Oxo-3-hydroxyisovalerate  (cytosol_0)
   Genes: AAA027L17_AnnotatedGenome.CDS.1116 or AAA027L17_AnnotatedGenome.CDS.36

56. FMNH2-dependent monooxygenase (rxn08467_c0), EC 1.14.14.5
   Isethionate + FMNH2 + O2 => H2O + Sulfite + Glycolaldehyde + FMN  (cytosol_0)
   Genes: AAA027L17_AnnotatedGenome.CDS.1331

57. PPTT (rxn03892_c0), EC 2.5.1.33
   pendp + Isopentenyldiphosphate => all-trans-Hexaprenyl diphosphate + PPi  (cytosol_0)
   Genes: AAA027L17_AnnotatedGenome.CDS.1327

58. trans-hexaprenyltranstransferase (rxn03891_c0), EC 2.5.1.30
   all-trans-Hexaprenyl diphosphate + Isopentenyldiphosphate => all-trans-Heptaprenyl diphosphate + PPi  (cytosol_0)
   Genes: AAA027L17_AnnotatedGenome.CDS.1327

59. rxn12008 (rxn12008_c0), EC 2.5.1.-
   Isopentenyldiphosphate + all-trans-Heptaprenyl diphosphate => Farnesylfarnesylgeraniol + PPi  (cytosol_0)
   Genes: AAA027L17_AnnotatedGenome.CDS.1327

60. (E)-octaprenyl-diphosphate:isopentenyl-diphosphate (rxn05028_c0), EC 2.5.1.11
   Isopentenyldiphosphate + Farnesylfarnesylgeraniol => PPi + Solanesyl diphosphate  (cytosol_0)
   Genes: AAA027L17_AnnotatedGenome.CDS.1327

61. 3-Hydroxyoctodecanoyl-ACP:NADP+ oxidoreductase (rxn05461_c0), EC 1.1.1.0
   H+ + 3-Oxooctodecanoyl-ACP + NADPH <=> NADP + 3-Hydroxyoctodecanoyl-ACP  (cytosol_0)
   Genes: AAA027L17_AnnotatedGenome.CDS.1136 or AAA027L17_AnnotatedGenome.CDS.1398 or AAA027L17_AnnotatedGenome.CDS.1203 or AAA027L17_AnnotatedGenome.CDS.1540

62. 8-methyl-3-oxo-decanoyl-ACP:NADP+ oxidoreductase (rxn05368_c0), EC 1.1.1.0
   H+ + 8-methyl-3-oxo-decanoyl-ACP + NADPH <=> NADP + 8-methyl-3-hydroxy-decanoyl-ACP  (cytosol_0)
   Genes: AAA027L17_AnnotatedGenome.CDS.1136 or AAA027L17_AnnotatedGenome.CDS.1398 or AAA027L17_AnnotatedGenome.CDS.1203 or AAA027L17_AnnotatedGenome.CDS.1540